One subsystem of target_model_Cluster22_nrps (kaist-sbml/gem), a genome-scale metabolic model of an organism or community that the file does not name: 8 reactions and 35 genes.

1. Glycolaldehyde dehydrogenase, EC 1.2.1.21
   H2O + Glycolaldehyde + Nicotinamide adenine dinucleotide → Nicotinamide adenine dinucleotide - reduced + Glycolate + 2 H+  (cytoplasm)
   Genes: SAP1_RS17825 or SAP1_RS33980 or SAP1_RS06455 or SAP1_RS13545 or SAP1_RS13635 or SAP1_RS27635 or SAP1_RS35785 or SAP1_RS30250 or SAP1_RS04430 or SAP1_RS24095 or SAP1_RS17380 or SAP1_RS08625 or SAP1_RS19705 or SAP1_RS36740 or SAP1_RS13490 or SAP1_RS34645 or SAP1_RS36865 or SAP1_RS25945 or SAP1_RS36965

2. Aminomethyltransferase, EC 2.1.2.10
   5-Formyltetrahydrofolate + H+ → H2O + 5,10-Methenyltetrahydrofolate  (cytoplasm)
   Genes: SAP1_RS19040

3. methenyltetrahydrofolate cyclohydrolase, EC 1.5.1.15, 3.5.4.9
   H2O + 5,10-Methenyltetrahydrofolate ⇌ 10-Formyltetrahydrofolate + H+  (cytoplasm)
   Genes: SAP1_RS17865 or SAP1_RS03225

4. formyltetrahydrofolate deformylase, EC 3.5.1.10
   H2O + 10-Formyltetrahydrofolate → H+ + 5,6,7,8-Tetrahydrofolate + Formate  (cytoplasm)
   Genes: SAP1_RS19950

5. Glycine Cleavage System, EC 1.4.4.2, 1.8.1.4, 2.1.2.10
   5,6,7,8-Tetrahydrofolate + Nicotinamide adenine dinucleotide + Glycine → Ammonium + CO2 + 5,10-Methylenetetrahydrofolate + Nicotinamide adenine dinucleotide - reduced  (cytoplasm)
   Genes: (SAP1_RS03860 and SAP1_RS37835 and SAP1_RS35995 and SAP1_RS14490 and SAP1_RS14485) or SAP1_RS17345 or SAP1_RS31110 or SAP1_RS03860 or SAP1_RS11350

6. methylenetetrahydrofolate dehydrogenase (NADP), EC 1.5.1.5
   5,10-Methylenetetrahydrofolate + Nicotinamide adenine dinucleotide phosphate ⇌ 5,10-Methenyltetrahydrofolate + Nicotinamide adenine dinucleotide phosphate - reduced  (cytoplasm)
   Genes: SAP1_RS17865 or SAP1_RS03225

7. Tetrahydrofolate aminomethyltransferase, EC 2.1.2.10
   5,10-Methenyltetrahydrofolate + H2O → 5-Formyltetrahydrofolate + H+  (cytoplasm)
   Genes: SAP1_RS14495 or SAP1_RS17750 or SAP1_RS15155 or SAP1_RS14495 or SAP1_RS17750 or SAP1_RS15155

8. 5,10-methylenetetrahydrofolate reductase (NADH), EC 1.5.1.20
   Nicotinamide adenine dinucleotide - reduced + 5,10-Methylenetetrahydrofolate + 2 H+ → Nicotinamide adenine dinucleotide + 5-Methyltetrahydrofolate  (cytoplasm)
   Genes: SAP1_RS31490

Subsystem: Folate Metabolism